AGORA2 Enterococcus faecalis B1851: ROS detoxification
Organism: Enterococcus faecalis B1851
3 reactions and 3 genes.

1. Superoxide Dismutase, EC 1.15.1.1
   2 H+ + 2 superoxide -> Hydrogen peroxide + O2  (cytosol)
   Genes: SO5_RS06830
   KEGG R00275; MetaNetX MNXR104498

2. hydrogen peroxide reductase (thioredoxin), EC 1.11.1.7
   Hydrogen peroxide + Reduced thioredoxin -> 2 H2O + Oxidized thioredoxin  (cytosol)
   Genes: SO5_RS11505
   MetaNetX MNXR84323

3. Hydrogen-Peroxide:Hydrogen-Peroxide Oxidoreductase Ec:1.11.1.6
   2 Hydrogen peroxide -> 2 H2O + O2  (cytosol)
   Genes: SO5_RS12420
   MetaNetX MNXR1045